A KEGG organism pathway
Organism: Anoxybacillus sp. B2M1 (Prokaryotes > Bacteria > Bacilli > Anoxybacillus)
Projected from a reference pathway through KEGG orthologs, so not all of it need apply to this organism.

Reaction sequence 1
Step 1: D-Glyceraldehyde 3-phosphate + Pyruvate <=> 1-Deoxy-D-xylulose 5-phosphate. Pyruvate + D-Glyceraldehyde 3-phosphate <=> 1-Deoxy-D-xylulose 5-phosphate + CO2 (R05636, EC 2.2.1.7). Catalysed by 1-deoxy-D-xylulose-5-phosphate synthase: dxs (GFC28_3782).
Step 2: 1-Deoxy-D-xylulose 5-phosphate => 2-C-Methyl-D-erythritol 4-phosphate. 2-C-Methyl-D-erythritol 4-phosphate + NADP+ <=> 1-Deoxy-D-xylulose 5-phosphate + NADPH + H+ (R05688, EC 1.1.1.267). Catalysed by 1-deoxy-D-xylulose-5-phosphate reductoisomerase: dxr (GFC28_1200).
Step 3: 2-C-Methyl-D-erythritol 4-phosphate => 4-(Cytidine 5'-diphospho)-2-C-methyl-D-erythritol. 2-C-Methyl-D-erythritol 4-phosphate + CTP <=> 4-(Cytidine 5'-diphospho)-2-C-methyl-D-erythritol + Diphosphate (R05633, EC 2.7.7.60). Catalysed by 2-C-methyl-D-erythritol 4-phosphate cytidylyltransferase: ispD (GFC28_2572).
Step 4: 4-(Cytidine 5'-diphospho)-2-C-methyl-D-erythritol => 2-Phospho-4-(cytidine 5'-diphospho)-2-C-methyl-D-erythritol. 4-(Cytidine 5'-diphospho)-2-C-methyl-D-erythritol + ATP <=> 2-Phospho-4-(cytidine 5'-diphospho)-2-C-methyl-D-erythritol + ADP (R05634, EC 2.7.1.148). Catalysed by 4-diphosphocytidyl-2-C-methyl-D-erythritol kinase: ispE (GFC28_2636).
Step 5: 2-Phospho-4-(cytidine 5'-diphospho)-2-C-methyl-D-erythritol => 2-C-Methyl-D-erythritol 2,4-cyclodiphosphate. 2-Phospho-4-(cytidine 5'-diphospho)-2-C-methyl-D-erythritol <=> 2-C-Methyl-D-erythritol 2,4-cyclodiphosphate + CMP (R05637, EC 4.6.1.12). Catalysed by 2-C-methyl-D-erythritol 2,4-cyclodiphosphate synthase: ispF (GFC28_2571).
Step 6: 2-C-Methyl-D-erythritol 2,4-cyclodiphosphate => 1-Hydroxy-2-methyl-2-butenyl 4-diphosphate. 2-C-Methyl-D-erythritol 2,4-cyclodiphosphate + 2 Reduced ferredoxin <=> 1-Hydroxy-2-methyl-2-butenyl 4-diphosphate + H2O + 2 Oxidized ferredoxin (R08689, EC 1.17.7.1). Catalysed by (E)-4-hydroxy-3-methylbut-2-enyl-diphosphate synthase: ispG (GFC28_3699). Alternatively: 1-Hydroxy-2-methyl-2-butenyl 4-diphosphate + H2O + Oxidized flavodoxin <=> 2-C-Methyl-D-erythritol 2,4-cyclodiphosphate + Reduced flavodoxin (R10859, EC 1.17.7.3). Catalysed by (E)-4-hydroxy-3-methylbut-2-enyl-diphosphate synthase: ispG.
Step 7: 1-Hydroxy-2-methyl-2-butenyl 4-diphosphate => Isopentenyl diphosphate. 1-Hydroxy-2-methyl-2-butenyl 4-diphosphate + 2 Reduced ferredoxin + 2 H+ <=> Isopentenyl diphosphate + 2 Oxidized ferredoxin + H2O (R05884, EC 1.17.7.4). Catalysed by 4-hydroxy-3-methylbut-2-en-1-yl diphosphate reductase: ispH (GFC28_3689).
Step 8: Isopentenyl diphosphate <=> Dimethylallyl diphosphate (R01123, EC 5.3.3.2). Catalysed by isopentenyl-diphosphate Delta-isomerase: fni (GFC28_129).

Reaction sequence 2
Step 1: Dimethylallyl diphosphate + Isopentenyl diphosphate => Geranyl diphosphate. Dimethylallyl diphosphate + Isopentenyl diphosphate <=> Diphosphate + Geranyl diphosphate (R01658, EC 2.5.1.1). Catalysed by geranylgeranyl diphosphate synthase, type II: GFC28_3781.
Step 2: Geranyl diphosphate + Isopentenyl diphosphate => trans,trans-Farnesyl diphosphate. Geranyl diphosphate + Isopentenyl diphosphate <=> Diphosphate + trans,trans-Farnesyl diphosphate (R02003, EC 2.5.1.10). Catalysed by geranylgeranyl diphosphate synthase, type II: GFC28_3781.
Step 3: trans,trans-Farnesyl diphosphate + Isopentenyl diphosphate => Geranylgeranyl diphosphate. trans,trans-Farnesyl diphosphate + Isopentenyl diphosphate <=> Diphosphate + Geranylgeranyl diphosphate (R02061, EC 2.5.1.29). Catalysed by geranylgeranyl diphosphate synthase, type II: GFC28_3781.

Further reactions
Acetyl-CoA <=> Acetoacetyl-CoA. 2 Acetyl-CoA <=> CoA + Acetoacetyl-CoA (R00238, EC 2.3.1.9). Catalysed by acetyl-CoA C-acetyltransferase: GFC28_2783.
1-Hydroxy-2-methyl-2-butenyl 4-diphosphate => Dimethylallyl diphosphate. Dimethylallyl diphosphate + 2 Oxidized ferredoxin + H2O <=> 1-Hydroxy-2-methyl-2-butenyl 4-diphosphate + 2 Reduced ferredoxin + 2 H+ (R08210, EC 1.17.7.4). Catalysed by 4-hydroxy-3-methylbut-2-en-1-yl diphosphate reductase: ispH.
trans,trans-Farnesyl diphosphate => di-trans,poly-cis-Undecaprenyl diphosphate. trans,trans-Farnesyl diphosphate + 8 Isopentenyl diphosphate <=> di-trans,poly-cis-Undecaprenyl diphosphate + 8 Diphosphate (R06447, EC 2.5.1.31). Catalysed by undecaprenyl diphosphate synthase: uppS (GFC28_1202).
trans,trans-Farnesyl diphosphate => all-trans-Heptaprenyl diphosphate. trans,trans-Farnesyl diphosphate + 4 Isopentenyl diphosphate <=> all-trans-Heptaprenyl diphosphate + 4 Diphosphate (R09247, EC 2.5.1.30). Catalysed by heptaprenyl diphosphate synthase component 1: GFC28_141; heptaprenyl diphosphate synthase component 2: hepT (GFC28_143).

Compounds on the reference map, across all species
Pyruvate; Acetyl-CoA; D-Glyceraldehyde 3-phosphate; Isopentenyl diphosphate; Dimethylallyl diphosphate; Acetoacetyl-CoA; Geranyl diphosphate; Geranylgeranyl diphosphate; (S)-3-Hydroxy-3-methylglutaryl-CoA; (R)-Mevalonate; trans,trans-Farnesyl diphosphate; (R)-5-Phosphomevalonate; (2E,6E)-Farnesol; (R)-5-Diphosphomevalonate; all-trans-Hexaprenyl diphosphate; cis-1,4-Polyisoprene; 2-trans,6-trans-Farnesal; all-trans-Nonaprenyl diphosphate; all-trans-Octaprenyl diphosphate; all-trans-Heptaprenyl diphosphate; Protein C-terminal S-farnesyl-L-cysteine; di-trans,poly-cis-Undecaprenyl diphosphate; Protein C-terminal S-farnesyl-L-cysteine methyl ester; Phytyl diphosphate; ditrans,polycis-Polyprenyl diphosphate; Polyprenol; 2-C-Methyl-D-erythritol 4-phosphate; 4-(Cytidine 5'-diphospho)-2-C-methyl-D-erythritol; 2-Phospho-4-(cytidine 5'-diphospho)-2-C-methyl-D-erythritol; 1-Deoxy-D-xylulose 5-phosphate; 2-C-Methyl-D-erythritol 2,4-cyclodiphosphate; 1-Hydroxy-2-methyl-2-butenyl 4-diphosphate; Isoprene; 2-cis,6-trans-Farnesyl diphosphate; all-trans-Decaprenyl diphosphate; trans,octacis-Decaprenyl diphosphate; Farnesylcysteine; 2-cis,6-cis-Farnesyl diphosphate; tritrans,heptacis-Undecaprenyl diphosphate; trans,polycis-Polyprenyl diphosphate; S-Farnesyl protein; trans,trans-Farnesyl phosphate; Isopentenyl phosphate; (R)-Mevalonate 3-phosphate; (R)-Mevalonate 3,5-bisphosphate; trans-Anhydromevalonate 5-phosphate

Name of this pathway: Terpenoid backbone biosynthesis - Anoxybacillus sp. B2M1
KEGG pathway anm00900
Class: Metabolism > Metabolism of terpenoids and polyketides

Terpenoids, also known as isoprenoids, are a large class of natural products consisting of isoprene (C5) units. There are two biosynthetic pathways, the mevalonate pathway and the non-mevalonate pathway or the MEP/DOXP pathway, for the terpenoid building blocks: isopentenyl diphosphate (IPP) and dimethylallyl diphosphate (DMAPP). The action of prenyltransferases then generates higher-order building blocks: geranyl diphosphate (GPP), farsenyl diphosphate (FPP), and geranylgeranyl diphosphate (GGPP), which are the precursors of monoterpenoids (C10), sesquiterpenoids (C15), and diterpenoids (C20), respectively. Condensation of these building blocks gives rise to the precursors of sterols (C30) and carotenoids (C40). The MEP/DOXP pathway is absent in higher animals and fungi, but in green plants the MEP/DOXP and mevalonate pathways co-exist in separate cellular compartments. The MEP/DOXP pathway, operating in the plastids, is responsible for the formation of essential oil monoterpenes and linalyl acetate, some sesquiterpenes, diterpenes, and carotenoids and phytol. The mevalonate pathway, operating in the cytosol, gives rise to triterpenes, sterols, and most sesquiterpenes.

Modules complete in this genome
C10-C20 isoprenoid biosynthesis, bacteria (M00364)
C5 isoprenoid biosynthesis, non-mevalonate pathway (M00096)

Related pathways
Glycolysis / Gluconeogenesis; Ubiquinone and other terpenoid-quinone biosynthesis; Cysteine and methionine metabolism
